# De Novo Triacylglycerol Biosynthesis TG(22:2(13Z,16Z)/18:4(6Z,9Z,12Z,15Z)/18:3(9Z,12Z,15Z)) (SMP0173712)

Organism: Rattus norvegicus
Category: Metabolite Pathway / Metabolic
Propagated by homology from SMP0025177

## Reactions among these elements
1. Dihydroxyacetone phosphate + NADH => Glycerol 3-phosphate + NAD; catalyst: Glycerol-3-phosphate dehydrogenase [NAD(+)], cytoplasmic
2. Docosadienoyl-CoA + Glycerol 3-phosphate => Coenzyme A + LysoPA(22:2(13Z,16Z)/0:0); catalyst: Glycerol-3-phosphate acyltransferase (Gpat2)
3. LysoPA(22:2(13Z,16Z)/0:0) + Stearidonoyl-CoA => Coenzyme A + PA(22:2(13Z,16Z)/18:4(6Z,9Z,12Z,15Z)); catalyst: 1-Acyl-sn-glycerol-3-phosphate acyltransferase
4. PA(22:2(13Z,16Z)/18:4(6Z,9Z,12Z,15Z)) + Water => DG(22:2(13Z,16Z)/18:4(6Z,9Z,12Z,15Z)/0:0) + Phosphate; catalyst: Phosphatidate phosphatase
5. DG(22:2(13Z,16Z)/18:4(6Z,9Z,12Z,15Z)/0:0) + α-Linolenoyl-CoA => TG(22:2(13Z,16Z)/18:4(6Z,9Z,12Z,15Z)/18:3(9Z,12Z,15Z)) + Coenzyme A; catalyst: Diacylglycerol O-acyltransferase

## Proteins
Glycerol-3-phosphate dehydrogenase [NAD(+)], cytoplasmic (Gpd1, Q5I0F4)

## Metabolites
Coenzyme A; DG(22:2(13Z,16Z)/18:4(6Z,9Z,12Z,15Z)/0:0); Dihydroxyacetone phosphate; Docosadienoyl-CoA; Glycerol 3-phosphate; Hydrogen Ion; LysoPA(22:2(13Z,16Z)/0:0); NAD; NADH; PA(22:2(13Z,16Z)/18:4(6Z,9Z,12Z,15Z)); Phosphate; Stearidonoyl-CoA; TG(22:2(13Z,16Z)/18:4(6Z,9Z,12Z,15Z)/18:3(9Z,12Z,15Z)); Water; α-Linolenoyl-CoA

## Summary
A triglyceride (TG, triacylglycerol, TAG, or triacylglyceride) is an ester derived from glycerol and three fatty acids. Triglycerides are the main constituents of body fat in humans and other animals, as well as vegetable fat. They are also present in the blood to enable the bidirectional transference of adipose fat and blood glucose from the liver, and are a major component of human skin oils. (Wikipedia) De novo biosynthesis of triglycerides is also known as the phosphatidic acid pathway, and it is mainly associated with the liver and adipose tissue. All membrane-localized enzymes are coloured dark green in the image. First, dihydroxyacetone phosphate (or glycerone phosphate) from glycolysis is used by the cytosolic enzyme glycerol-3-phosphate dehydrogenase [NAD(+)] to synthesize sn-glycerol 3-phosphate. Second, the mitochondrial outer membrane enzyme glycerol-3-phosphate acyltransferase esterifies an acyl-group to the sn-1 position of sn-glycerol 3-phosphate to form 1-acyl-sn-glycerol 3-phosphate (lysophosphatidic acid or LPA). The next three steps are localized to the endoplasmic reticulum membrane. The enzyme 1-acyl-sn-glycerol-3-phosphate acyltransferase converts LPA into phosphatidic acid (1,2-diacyl-sn-glycerol 3-phosphate) by esterifying an acyl-group to the sn-2 position of the glycerol backbone. Next, magnesium-dependent phosphatidate phosphatase catalyzes the conversion of phosphatidic acid into diacylglycerol. Last, the enzyme diacylglycerol O-acyltransferase synthesizes triacylglycerol from diacylglycerol and a fatty acyl-CoA.

## References
PMID 15057822, PMID 22673903